Aminoacyl-tRNA biosynthesis in Pasteurella multocida subsp. multocida str. 3480
Subsystem of Path2Models BMID000000142103, a genome-scale metabolic model of Pasteurella multocida subsp. multocida str. 3480. It holds 23 reactions and 25 genes.
The model assigns no subsystems; reactions are grouped by the KEGG pathway of their KEGG reaction, so a group may be only a fragment of its pathway. Arrows are two-way because the pipeline did not curate directions.

reaction | equation | compartment | EC | gene rule | PMID
MNXR55909_i: selenophosphate:L-seryl-tRNASec selenium transferase | H(+) + phosphate + L-selenocysteinyl-tRNA(Sec) <=> selenophosphate + L-seryl-tRNA(Sec) | intracellular | 2.9.1.1 | NT08PM_1628 | -
MNXR60695_i: L-serine:tRNASec ligase (AMP-forming) | H(+) + ATP + L-serine + tRNA(Sec) <=> diphosphate(3-) + AMP + L-seryl-tRNA(Sec) | intracellular | 6.1.1.11 | NT08PM_1068 | -
MNXR48752_i: L-glutamate:tRNA(Glu) ligase (AMP-forming) | ATP + L-glutamate + tRNA(Glu) <=> diphosphate(3-) + AMP + L-glutamyl-tRNA(Glu) | intracellular | 6.1.1.17, 6.1.1.24 | NT08PM_0046 | -
MNXR48610_i: L-Isoleucine:tRNA(Ile) ligase (AMP-forming) | H(+) + diphosphate(3-) + AMP + L-isoleucyl-tRNA(Ile) <=> L-isoleucine zwitterion + ATP + tRNA(Ile) | intracellular | 6.1.1.5 | NT08PM_1997 | -
MNXR48605_i: L-Asparagine:tRNA(Asn) ligase (AMP-forming) | H(+) + diphosphate(3-) + AMP + Asn-tRNA(Asn) <=> L-asparagine zwitterion + ATP + tRNA(Asn) | intracellular | 6.1.1.22 | NT08PM_0655 | -
MNXR48609_i: L-Histidine:tRNA(His) ligase (AMP-forming) | H(+) + diphosphate(3-) + AMP + L-histidyl-tRNA(His) <=> L-histidine zwitterion + ATP + tRNA(His) | intracellular | 6.1.1.21 | NT08PM_1397 | -
MNXR48614_i: L-Phenylalanine:tRNA(Ala) ligase (AMP-forming) | H(+) + diphosphate(3-) + AMP + L-phenylalanyl-tRNA(Phe) <=> ATP + tRNA(Phe) + L-phenylalanine | intracellular | 6.1.1.20 | NT08PM_0667 or NT08PM_0669 | -
MNXR48603_i: L-Arginine:tRNA(Arg) ligase (AMP-forming) | 2 H(+) + diphosphate(3-) + AMP + Arg-tRNA(Arg) <=> ATP + L-argininium(1+) + tRNA(Arg) | intracellular | 6.1.1.19 | NT08PM_0749 | -
MNXR35885_i: L-Glutamine:tRNA(Gln) ligase (AMP-forming) | H(+) + diphosphate(3-) + AMP + Gln-tRNA(Gln) <=> ATP + L-glutamine zwitterion + tRNA(Gln) | intracellular | 6.1.1.18 | NT08PM_0775 | -
MNXR55176_i: L-Cysteine:tRNA(Cys) ligase (AMP-forming) | H(+) + ATP + L-cysteine zwitterion + tRNA(Cys) <=> diphosphate(3-) + AMP + L-cysteinyl-tRNA(Cys) | intracellular | 6.1.1.16 | NT08PM_0303 | -
MNXR48608_i: glycine:tRNA(Gly) ligase (AMP-forming) | H(+) + diphosphate(3-) + AMP + glycyl-tRNA(Gly) <=> glycine + ATP + tRNA(Gly) | intracellular | 6.1.1.14 | NT08PM_0119 or NT08PM_0122 | -
MNXR55086_i: L-Aspartate:tRNA(Asp) ligase (AMP-forming) | ATP + L-aspartate(1-) + tRNA(Asp) <=> diphosphate(3-) + AMP + L-aspartyl-tRNA(Asn) | intracellular | 6.1.1.12, 6.1.1.23 | NT08PM_0248 | -
MNXR48615_i: L-Serine:tRNA(Ser) ligase (AMP-forming) | H(+) + diphosphate(3-) + AMP + L-seryl-tRNA(Ser) <=> ATP + L-serine + tRNA(Ser) | intracellular | 6.1.1.11 | NT08PM_1068 | -
MNXR48613_i: L-Methionine:tRNAMet ligase (AMP-forming) | H(+) + diphosphate(3-) + AMP + Met-tRNA(Met) <=> ATP + L-methionine zwitterion + tRNA(Met) | intracellular | 6.1.1.10 | NT08PM_1015 | -
MNXR50045_i: L-Valine:tRNAVal ligase (AMP-forming) | H(+) + diphosphate(3-) + AMP + L-valyl-tRNA(Val) <=> L-valine zwitterion + ATP + tRNA(Val) | intracellular | 6.1.1.9 | NT08PM_0444 | -
MNXR39686_i: L-Alanine:tRNA(Ala) ligase (AMP-forming) | H(+) + diphosphate(3-) + AMP + Ala-tRNA(Ala) <=> ATP + L-alanine zwitterion + tRNA(Ala) | intracellular | 6.1.1.7 | NT08PM_2178 | -
MNXR55679_i: L-Lysine:tRNALys ligase (AMP-forming) | H(+) + ATP + L-lysinium(1+) + MNXM95609 <=> diphosphate(3-) + AMP + L-lysyl-tRNA(Lys) | intracellular | 6.1.1.6 | NT08PM_1130 or NT08PM_1143 | -
MNXR48611_i: L-Leucine:tRNA(Leu) ligase (AMP-forming) | H(+) + diphosphate(3-) + AMP + Leu-tRNA(Leu) <=> L-leucine zwitterion + ATP + tRNA(Leu) | intracellular | 6.1.1.4 | NT08PM_2253 | -
MNXR48616_i: L-Threonine:tRNA(Thr) ligase (AMP-forming) | H(+) + diphosphate(3-) + AMP + L-threonyl-tRNA(Thr) <=> L-threonine zwitterion + ATP + tRNA(Thr) | intracellular | 6.1.1.3 | NT08PM_0705 | -
MNXR48617_i: L-Tryptophan -tRNA(Trp) ligase (AMP-forming) | H(+) + diphosphate(3-) + AMP + L-tryptophyl-tRNA(Trp) <=> ATP + tRNA(Trp) + L-tryptophan zwitterion | intracellular | 6.1.1.2 | NT08PM_1958 | -
MNXR39679_i: L-Tyrosine:tRNA(Tyr) ligase (AMP-forming) | H(+) + diphosphate(3-) + AMP + L-tyrosyl-tRNA(Tyr) <=> ATP + L-tyrosine zwitterion + tRNA(Tyr) | intracellular | 6.1.1.1 | NT08PM_0514 | -
MNXR39691_i: L-proline:tRNA(Pro) ligase (AMP-forming) | H(+) + diphosphate(3-) + AMP + L-prolyl-tRNA(Pro) <=> L-proline + ATP + tRNA(Pro) | intracellular | 6.1.1.15 | NT08PM_1673 | -
MNXR55425_i: 10-Formyltetrahydrofolate:L-methionyl-tRNA N-formyltransferase | (6S)-5,6,7,8-tetrahydrofolate + N-formylmethionyl-tRNA(fMet) <=> 10-formyltetrahydrofolate(2-) + Met-tRNA(Met) | intracellular | 2.1.2.9 | NT08PM_1892 | -

Genes: NT08PM_1628, NT08PM_1892, NT08PM_0046, NT08PM_1997, NT08PM_0655, NT08PM_1397, NT08PM_0667, NT08PM_0669, NT08PM_0749, NT08PM_0775, NT08PM_0303, NT08PM_0119, NT08PM_0122, NT08PM_0248, NT08PM_1068, NT08PM_1015, NT08PM_0444, NT08PM_2178, NT08PM_1130, NT08PM_1143, NT08PM_2253, NT08PM_0705, NT08PM_1958, NT08PM_0514, NT08PM_1673